One subsystem of universe_grampos (cdanielmachado/carveme), a genome-scale metabolic model of an organism or community that the file does not name: 3 reactions.
The model file names no subsystems; reactions are grouped by the subsystem or pathway that their identifiers have in BiGG, VMH, KEGG or MetaCyc, so a group may be only a fragment of its pathway.

1. 2 succinyl 6 hydroxy 2 4 cyclohexadiene 1 carboxylate synthase, EC 2.2.1.9, 2.5.1.64, 4.1.1.71, 4.1.3.-, 4.2.99.20
   2-Oxoglutarate + H+ + Isochorismate <-> 2-Succinyl-6-hydroxy-2,4-cyclohexadiene-1-carboxylate + CO2 + Pyruvate  (cytosol)

2. AMMQLT8_2
   2-Demethylmenaquinol 8 + S-Adenosyl-L-methionine -> S-Adenosyl-L-homocysteine + 3 H+ + Menaquinone 8  (cytosol)

3. R05611
   All-trans-Heptaprenyl diphosphate + Isopentenyl diphosphate -> All-trans-Octaprenyl diphosphate + Diphosphate  (cytosol)

Subsystem: Ubiquinone and other terpenoid-quinone biosynthesis